1550024.413 (emmamglass/ProbioticsAndWomensHealth): genome-scale metabolic model of Ruthenibacterium lactatiformans
File 1550024.413.sbml in the GitHub repository emmamglass/ProbioticsAndWomensHealth.

The model has 1074 reactions, 1170 metabolites and 1013 genes. Metabolites by compartment: cytosol 1118, extracellular 52.
The model file names no subsystems; reactions are grouped by the subsystem or pathway that their identifiers have in BiGG, VMH, KEGG or MetaCyc, so a group may be only a fragment of its pathway.

Subsystems (reactions, genes):
- Reactions with no subsystem: 106, 161
- Purine metabolism: 71, 97
- Pyrimidine metabolism: 62, 54
- Exchange and demand reactions: 53, 0
- Transport: 43, 0
- Porphyrin and chlorophyll metabolism: 41, 56
- Cysteine and methionine metabolism: 27, 40
- Amino sugar and nucleotide sugar metabolism: 25, 49
- Glycolysis / Gluconeogenesis: 25, 51
- Pentose and glucuronate interconversions: 22, 28
- Arginine and proline metabolism: 21, 28
- Glycine, serine and threonine metabolism: 19, 30
- Galactose metabolism: 19, 27
- Pentose phosphate pathway: 18, 30
- Alanine, aspartate and glutamate metabolism: 18, 26
- Valine, leucine and isoleucine biosynthesis: 16, 16
- Starch and sucrose metabolism: 15, 33
- Methane metabolism: 15, 19
- Nicotinate and nicotinamide metabolism: 15, 20
- Glycerophospholipid metabolism: 15, 19
- Ubiquinone and other terpenoid-quinone biosynthesis: 14, 14
- Phenylalanine, tyrosine and tryptophan biosynthesis: 14, 18
- Fructose and mannose metabolism: 14, 23
- Terpenoid backbone biosynthesis: 14, 8
- Pantothenate and CoA biosynthesis: 13, 14
- Lysine biosynthesis: 12, 22
- Glyoxylate and dicarboxylate metabolism: 11, 16
- Drug metabolism - other enzymes: 11, 18
- Histidine metabolism: 11, 15
- Chlorocyclohexane and chlorobenzene degradation: 11, 5
- Phenylalanine metabolism: 10, 19
- Fatty acid biosynthesis: 10, 4
- Glycerolipid metabolism: 9, 22
- Folate biosynthesis: 9, 9
- Lipopolysaccharide biosynthesis: 9, 7
- Tyrosine metabolism: 9, 8
- Selenocompound metabolism: 8, 18
- Vitamin B6 metabolism: 8, 7
- One carbon pool by folate: 8, 10
- Peptidoglycan biosynthesis: 8, 9
- Riboflavin metabolism: 7, 12
- Pyruvate metabolism: 7, 18
- Streptomycin biosynthesis: 7, 32
- Citrate cycle (TCA cycle): 7, 12
- Benzoate degradation: 7, 11
- Chloroalkane and chloroalkene degradation: 7, 11
- Glutathione metabolism: 7, 3
- Valine, leucine and isoleucine degradation: 6, 4
- Inositol phosphate metabolism: 6, 23
- Glucosinolate biosynthesis: 6, 1
- Propanoate metabolism: 6, 11
- Tryptophan metabolism: 6, 11
- Nitrogen metabolism: 6, 12
- Aminobenzoate degradation: 5, 6
- Sulfur metabolism: 5, 13
- Sphingolipid metabolism: 4, 29
- Biotin metabolism: 4, 6
- Nitrotoluene degradation: 4, 2
- Thiamine metabolism: 4, 5
- Monoterpenoid biosynthesis: 4, 1
- D-Glutamine and D-glutamate metabolism: 4, 4
- Toluene degradation: 4, 3
- Primary bile acid biosynthesis: 4, 1
- Limonene and pinene degradation: 3, 5
- Taurine and hypotaurine metabolism: 3, 5
- Cyanoamino acid metabolism: 3, 9
- Butanoate metabolism: 3, 2
- Ascorbate and aldarate metabolism: 3, 4
- Fluorobenzoate degradation: 3, 3
- Drug metabolism - cytochrome P450: 3, 3
- phytyl diphosphate biosynthesis: 3, 1
- Carbon fixation in photosynthetic organisms: 2, 4
- Butirosin and neomycin biosynthesis: 2, 5
- Aminoacyl-tRNA biosynthesis: 2, 5
- D-Alanine metabolism: 2, 6
- Metabolism of xenobiotics by cytochrome P450: 2, 4
- molybdenum cofactor biosynthesis: 2, 4
- Naphthalene degradation: 2, 5
- Fatty Acid Degradation: 2, 6
- Sesquiterpenoid and triterpenoid biosynthesis: 2, 1
- capsaicin biosynthesis: 2, 0
- Synthesis and degradation of ketone bodies: 2, 0
- superpathway of seleno-compound metabolism: 1, 4
- Steroid hormone biosynthesis: 1, 8
- Caprolactam degradation: 1, 3
- Polycyclic aromatic hydrocarbon degradation: 1, 4
- Glycosphingolipid biosynthesis - ganglio series: 1, 6
- Styrene degradation: 1, 2
- lactose degradation II: 1, 9
- Phenylpropanoid biosynthesis: 1, 8
- Biosynthesis of type II polyketide products: 1, 1
- 4-hydroxyphenylacetate degradation: 1, 1
- vancomycin resistance I: 1, 1
- N-Glycan biosynthesis: 1, 3
- Retinol metabolism: 1, 3
- C5-Branched dibasic acid metabolism: 1, 1
- pyruvate fermentation to acetate and lactate I: 1, 1
- superpathway of cytosolic glycolysis (plants), pyruvate dehydrogenase and TCA cycle: 1, 1
- glycerol degradation V: 1, 2
- Biosynthesis of ansamycins: 1, 2
- Biosynthesis of unsaturated fatty acids: 1, 3
- Lysine degradation: 1, 1
- cyanate degradation: 1, 1
- Polyketide sugar unit biosynthesis: 1, 1
- Penicillin and cephalosporin biosynthesis: 1, 2
- fructoselysine and psicoselysine degradation: 1, 2
- Isoflavonoid biosynthesis: 1, 1
- beta-Alanine metabolism: 1, 1
- Phosphonate and phosphinate metabolism: 1, 1
- mevalonate pathway II (archaea): 1, 0
- oleoresin monoterpene volatiles biosynthesis: 1, 0
- nitrate reduction V (assimilatory): 1, 0
- iron reduction and absorption: 1, 0
- nitrite-dependent anaerobic methane oxidation: 1, 0
- L-methionine biosynthesis IV (archaea): 1, 0
- enterobacterial common antigen biosynthesis: 1, 0
- rubber biosynthesis: 1, 0
- nitrate reduction I (denitrification): 1, 0
- L-lysine biosynthesis I: 1, 0
- poly(ribitol phosphate) wall teichoic acid biosynthesis I (B. subtilis): 1, 0
- Bisphenol degradation: 1, 0
- superpathway of fatty acid biosynthesis initiation (E. coli): 1, 0
- fatty acid biosynthesis (plant mitochondria): 1, 0
- 4-aminophenol degradation: 1, 0

Biomass reaction Biomass Reaction: 0.4 Protein biosynthesis + 0.15 RNA transcription + 0.05 DNA replication + 0.05 Lipid + 0.2 Cell Wall polymer + 0.2 Cofactor Pool + 20 H2O + 20 ATP => Biomass + 20 ADP + 20 Phosphate